One subsystem of SRR22360824_bin.10 (ParkinsonLab/Chicken_microbiome), a genome-scale metabolic model of an organism or community that the file does not name: 4 reactions and 1 gene.

1. 3alpha-Hydroxy-5beta-cholanate:NAD+ oxidoreductase, EC 1.1.1.52
   NAD + Lithocholate <=> H+ + NADH + 3-Oxo-5beta-cholanate  (cytosol)
   Genes: k141_103202_3213_1642

2. 3,7,12-trioxo-5beta-cholanate dehydrogenase, EC 1.1.1.52
   NAD + Cholate <=> H+ + NADH + (5beta,7alpha,12alpha)-7,12-dihydroxy-3-oxocholan-24-oate  (cytosol)
   Genes: k141_103202_3213_1642

3. 3alpha-hydroxycholanate dehydrogenase (NAD+) utilizing DCA, EC 1.1.1.52
   NAD + Deoxycholate <=> H+ + NADH + (5beta,12alpha)-12-hydroxy-3-oxocholan-24-oate  (cytosol)
   Genes: k141_103202_3213_1642

4. 3-alpha hydroxysteroid dehydrogenase, NAD+ dependent, EC 1.1.1.52
   NAD [cytosol] + Cholate [extracellular space] <=> H+ [cytosol] + NADH [cytosol] + (5beta,7alpha,12alpha)-7,12-dihydroxy-3-oxocholan-24-oate [extracellular space]
   Genes: k141_103202_3213_1642

Subsystem: bile acids 3-O-epimerization